One subsystem of ecModel_batch (SysBioChalmers/EnzymeConstrained_humanModels), a genome-scale metabolic model of Homo sapiens: 106 reactions and 26 genes.

reaction | equation | compartment | EC | gene rule | PMID
(arm) | NADP+ + retinol -> pmet_HMR_6632 | endoplasmic reticulum | - | RDH11 or RDH10 or DHRS3 | -
(No1) | 0.15432 prot_Q8TC12 [extracellular] + pmet_HMR_6632 [endoplasmic reticulum] -> H+ [endoplasmic reticulum] + NADPH [endoplasmic reticulum] + retinal [endoplasmic reticulum] | several | - | RDH11 | -
HMR_6650 | retinal -> 9-cis-retinal | endoplasmic reticulum | - | RBP1 | -
(No1) | 9-cis-retinal [endoplasmic reticulum] + H2O [endoplasmic reticulum] + NAD+ [endoplasmic reticulum] + 8.4175e-05 prot_O94788 [extracellular] -> 9-cis-retinoate [endoplasmic reticulum] + 2 H+ [endoplasmic reticulum] + NADH [endoplasmic reticulum] | several | - | ALDH1A2 | -
(No1) | 9-cis-retinoate [endoplasmic reticulum] + NADPH [endoplasmic reticulum] + O2 [endoplasmic reticulum] + 1.177e-05 prot_Q9NR63 [extracellular] -> 4-oxo-9-cis-retinoate [endoplasmic reticulum] + H+ [endoplasmic reticulum] + H2O [endoplasmic reticulum] + NADP+ [endoplasmic reticulum] | several | - | CYP26B1 | -
(No1) | 4-oxo-9-cis-retinoate [endoplasmic reticulum] + UDP-glucuronate [endoplasmic reticulum] + 1.9399e-07 prot_P36537 [extracellular] -> 4-oxo-9-cis-retinoyl-beta-glucuronide [endoplasmic reticulum] + UDP [endoplasmic reticulum] | several | - | UGT2B10 | -
(reversible) (No1) | 9-cis-retinoate [endoplasmic reticulum] + 2 H+ [endoplasmic reticulum] + NADH [endoplasmic reticulum] + 0.0039683 prot_O94788 [extracellular] -> 9-cis-retinal [endoplasmic reticulum] + H2O [endoplasmic reticulum] + NAD+ [endoplasmic reticulum] | several | - | ALDH1A2 | -
(No1) | 9-cis-retinal [endoplasmic reticulum] + H+ [endoplasmic reticulum] + NADPH [endoplasmic reticulum] + O2 [endoplasmic reticulum] + 2.1786e-05 prot_P05177 [extracellular] -> 4-OH-9-cis-retinal [endoplasmic reticulum] + H2O [endoplasmic reticulum] + NADP+ [endoplasmic reticulum] | several | - | CYP1A2 | -
(No1) | 4-OH-9-cis-retinal [endoplasmic reticulum] + H+ [endoplasmic reticulum] + NADPH [endoplasmic reticulum] + O2 [endoplasmic reticulum] + 2.1786e-05 prot_P05177 [extracellular] -> 4-oxo-9-cis-retinal [endoplasmic reticulum] + 2 H2O [endoplasmic reticulum] + NADP+ [endoplasmic reticulum] | several | - | CYP1A2 | -
(No1) | H2O [endoplasmic reticulum] + NAD+ [endoplasmic reticulum] + retinal [endoplasmic reticulum] + 0.0039683 prot_O94788 [extracellular] -> 2 H+ [endoplasmic reticulum] + NADH [endoplasmic reticulum] + retinoate [endoplasmic reticulum] | several | - | ALDH1A2 | -
(arm) | H+ + NADPH + O2 + retinoate -> pmet_HMR_6658 | endoplasmic reticulum | - | CYP1B1 or CYP1A1 or CYP2U1 or CYP2S1 | -
(No1) | 2.1786e-05 prot_Q16678 [extracellular] + pmet_HMR_6658 [endoplasmic reticulum] -> 18-hydroxy-all-trans-retinoate [endoplasmic reticulum] + H2O [endoplasmic reticulum] + NADP+ [endoplasmic reticulum] | several | - | CYP1B1 | -
(No2) | 2.1786e-05 prot_P04798 [extracellular] + pmet_HMR_6658 [endoplasmic reticulum] -> 18-hydroxy-all-trans-retinoate [endoplasmic reticulum] + H2O [endoplasmic reticulum] + NADP+ [endoplasmic reticulum] | several | - | CYP1A1 | -
(No3) | 2.1786e-05 prot_Q7Z449 [extracellular] + pmet_HMR_6658 [endoplasmic reticulum] -> 18-hydroxy-all-trans-retinoate [endoplasmic reticulum] + H2O [endoplasmic reticulum] + NADP+ [endoplasmic reticulum] | several | - | CYP2U1 | -
(No4) | 2.1786e-05 prot_Q96SQ9 [extracellular] + pmet_HMR_6658 [endoplasmic reticulum] -> 18-hydroxy-all-trans-retinoate [endoplasmic reticulum] + H2O [endoplasmic reticulum] + NADP+ [endoplasmic reticulum] | several | - | CYP2S1 | -
(No1) | H+ [endoplasmic reticulum] + NADPH [endoplasmic reticulum] + O2 [endoplasmic reticulum] + retinoate [endoplasmic reticulum] + 1.177e-05 prot_O43174 [extracellular] -> 4-hydroxy-all-trans-retinoate [endoplasmic reticulum] + H2O [endoplasmic reticulum] + NADP+ [endoplasmic reticulum] | several | - | CYP26A1 | -
(No1) | 4-hydroxy-all-trans-retinoate [endoplasmic reticulum] + H+ [endoplasmic reticulum] + NADPH [endoplasmic reticulum] + O2 [endoplasmic reticulum] + 1.177e-05 prot_Q9NR63 [extracellular] -> 4-oxo-all-trans-retinoate [endoplasmic reticulum] + 2 H2O [endoplasmic reticulum] + NADP+ [endoplasmic reticulum] | several | - | CYP26B1 | -
(reversible) (No1) | 2 H+ [endoplasmic reticulum] + NADH [endoplasmic reticulum] + retinoate [endoplasmic reticulum] + 0.0039683 prot_O94788 [extracellular] -> 13-cis-retinal [endoplasmic reticulum] + H2O [endoplasmic reticulum] + NAD+ [endoplasmic reticulum] | several | - | ALDH1A2 | -
(No1) | 13-cis-retinal [endoplasmic reticulum] + H2O [endoplasmic reticulum] + NAD+ [endoplasmic reticulum] + 8.4175e-05 prot_O94788 [extracellular] -> 2 H+ [endoplasmic reticulum] + NADH [endoplasmic reticulum] + retinoate [endoplasmic reticulum] | several | - | ALDH1A2 | -
(No1) | 13-cis-retinal [endoplasmic reticulum] + H2O [endoplasmic reticulum] + NAD+ [endoplasmic reticulum] + 8.4175e-05 prot_O94788 [extracellular] -> 13-cis-retinoate [endoplasmic reticulum] + 2 H+ [endoplasmic reticulum] + NADH [endoplasmic reticulum] | several | - | ALDH1A2 | -
(No1) | 13-cis-retinoate [endoplasmic reticulum] + H+ [endoplasmic reticulum] + NADPH [endoplasmic reticulum] + O2 [endoplasmic reticulum] + 1.177e-05 prot_Q9NR63 [extracellular] -> 4-oxo-13-cis-retinoate [endoplasmic reticulum] + H2O [endoplasmic reticulum] + NADP+ [endoplasmic reticulum] | several | - | CYP26B1 | -
(reversible) (No1) | 13-cis-retinoate [endoplasmic reticulum] + 2 H+ [endoplasmic reticulum] + NADH [endoplasmic reticulum] + 0.0039683 prot_O94788 [extracellular] -> 13-cis-retinal [endoplasmic reticulum] + H2O [endoplasmic reticulum] + NAD+ [endoplasmic reticulum] | several | - | ALDH1A2 | -
(No1) | 13-cis-retinal [endoplasmic reticulum] + H+ [endoplasmic reticulum] + NADPH [endoplasmic reticulum] + O2 [endoplasmic reticulum] + 1.177e-05 prot_O43174 [extracellular] -> 4-OH-13-cis-retinal [endoplasmic reticulum] + H2O [endoplasmic reticulum] + NADP+ [endoplasmic reticulum] | several | - | CYP26A1 | -
(No1) | H+ [endoplasmic reticulum] + NADPH [endoplasmic reticulum] + O2 [endoplasmic reticulum] + retinal [endoplasmic reticulum] + 2.1786e-05 prot_P05177 [extracellular] -> 4-OH-retinal [endoplasmic reticulum] + H2O [endoplasmic reticulum] + NADP+ [endoplasmic reticulum] | several | - | CYP1A2 | -
(No2) | 0.15432 prot_Q8IZV5 [extracellular] + pmet_HMR_6632 [endoplasmic reticulum] -> H+ [endoplasmic reticulum] + NADPH [endoplasmic reticulum] + retinal [endoplasmic reticulum] | several | - | RDH10 | -
(No3) | 0.15432 prot_O75911 [extracellular] + pmet_HMR_6632 [endoplasmic reticulum] -> H+ [endoplasmic reticulum] + NADPH [endoplasmic reticulum] + retinal [endoplasmic reticulum] | several | - | DHRS3 | -
(arm) | NAD+ + retinol -> pmet_HMR_6633 | endoplasmic reticulum | - | RDH5 or ADHFE1 or ADH5 | -
(No1) | 2.2401e-09 prot_Q92781 [extracellular] + pmet_HMR_6633 [endoplasmic reticulum] -> H+ [endoplasmic reticulum] + NADH [endoplasmic reticulum] + retinal [endoplasmic reticulum] | several | - | RDH5 | -
(No2) | 0.0064977 prot_Q8IWW8 [extracellular] + pmet_HMR_6633 [endoplasmic reticulum] -> H+ [endoplasmic reticulum] + NADH [endoplasmic reticulum] + retinal [endoplasmic reticulum] | several | - | ADHFE1 | -
(No3) | 1.5288e-07 prot_P11766 [extracellular] + pmet_HMR_6633 [endoplasmic reticulum] -> H+ [endoplasmic reticulum] + NADH [endoplasmic reticulum] + retinal [endoplasmic reticulum] | several | - | ADH5 | -
(arm) | H2O + retinyl-ester -> pmet_HMR_6636 | cytosol | - | PNPLA4 or LIPE or LIPG or DAGLA or DAGLB or CES3 or CES2 or PNPLA2 | -
(No1) | 3.1095e-08 prot_P41247 [extracellular] + pmet_HMR_6636 [cytosol] -> H+ [cytosol] + retinol [cytosol] + fatty acid pool [cytosol] | several | - | PNPLA4 | -
HMR_6643 | retinol -> 9-cis-retinol | cytosol | - | RBP1 | -
(reversible) (arm) | 9-cis-retinol + NAD+ -> pmet_HMR_6644_REV | cytosol | - | RDH5 or DHRS4 or DHRS4L2 | -
(reversible) (No1) | 2.2401e-09 prot_Q92781 [extracellular] + pmet_HMR_6644_REV [cytosol] -> 9-cis-retinal [cytosol] + H+ [cytosol] + NADH [cytosol] | several | - | RDH5 | -
(arm) | 9-cis-retinal + H+ + NADH -> pmet_HMR_6644 | cytosol | - | RDH5 or DHRS4 or DHRS4L2 | -
(No1) | 2.2401e-09 prot_Q92781 [extracellular] + pmet_HMR_6644 [cytosol] -> 9-cis-retinol [cytosol] + NAD+ [cytosol] | several | - | RDH5 | -
(No2) | 0.0039683 prot_Q9BTZ2 [extracellular] + pmet_HMR_6644 [cytosol] -> 9-cis-retinol [cytosol] + NAD+ [cytosol] | several | - | DHRS4 | -
(No3) | 5.4466e-07 prot_Q6PKH6 [extracellular] + pmet_HMR_6644 [cytosol] -> 9-cis-retinol [cytosol] + NAD+ [cytosol] | several | - | DHRS4L2 | -
(reversible) (No2) | 1.1292e-06 prot_Q9BTZ2 [extracellular] + pmet_HMR_6644_REV [cytosol] -> 9-cis-retinal [cytosol] + H+ [cytosol] + NADH [cytosol] | several | - | DHRS4 | -
(reversible) (No3) | 1.5288e-07 prot_Q6PKH6 [extracellular] + pmet_HMR_6644_REV [cytosol] -> 9-cis-retinal [cytosol] + H+ [cytosol] + NADH [cytosol] | several | - | DHRS4L2 | -
HMR_6645 | retinol -> 13-cis-retinol | cytosol | - | RBP1 | -
(reversible) (No1) | 13-cis-retinol [cytosol] + NAD+ [cytosol] + 2.2401e-09 prot_Q92781 [extracellular] -> 13-cis-retinal [cytosol] + H+ [cytosol] + NADH [cytosol] | several | - | RDH5 | -
(No1) | 13-cis-retinal [cytosol] + H2O [cytosol] + NAD+ [cytosol] + 8.4175e-05 prot_O94788 [extracellular] -> 13-cis-retinoate [cytosol] + 2 H+ [cytosol] + NADH [cytosol] | several | - | ALDH1A2 | -
(No1) | 13-cis-retinoate [cytosol] + H+ [cytosol] + NADPH [cytosol] + O2 [cytosol] + 1.177e-05 prot_Q9NR63 [extracellular] -> 5,8-epoxy-13-cis-retinoate [cytosol] + H2O [cytosol] + NADP+ [cytosol] | several | - | CYP26B1 | -
(reversible) (No1) | 13-cis-retinoate [cytosol] + 2 H+ [cytosol] + NADH [cytosol] + 0.0039683 prot_O94788 [extracellular] -> 13-cis-retinal [cytosol] + H2O [cytosol] + NAD+ [cytosol] | several | - | ALDH1A2 | -
(No1) | 13-cis-retinal [cytosol] + H+ [cytosol] + NADPH [cytosol] + O2 [cytosol] + 1.177e-05 prot_O43174 [extracellular] -> 4-OH-13-cis-retinal [cytosol] + H2O [cytosol] + NADP+ [cytosol] | several | - | CYP26A1 | -
(No1) | 13-cis-retinal [cytosol] + H+ [cytosol] + NADH [cytosol] + 2.2401e-09 prot_Q92781 [extracellular] -> 13-cis-retinol [cytosol] + NAD+ [cytosol] | several | - | RDH5 | -
(arm) | NADP+ + retinol -> pmet_HMR_6630 | cytosol | - | RDH11 or RDH10 or DHRS3 | -
(No1) | pmet_HMR_6630 [cytosol] + 0.15432 prot_Q8TC12 [extracellular] -> H+ [cytosol] + NADPH [cytosol] + retinal [cytosol] | several | - | RDH11 | -
HMR_6651 | retinal -> 11-cis-retinal | cytosol | - | RBP1 | -
(arm) | 11-cis-retinal + H+ + NADH -> pmet_HMR_6638 | cytosol | - | RDH5 or DHRS4 or DHRS4L2 | -
(No1) | 2.2401e-09 prot_Q92781 [extracellular] + pmet_HMR_6638 [cytosol] -> 11-cis-retinol [cytosol] + NAD+ [cytosol] | several | - | RDH5 | -
(reversible) (arm) | 11-cis-retinol + NAD+ -> pmet_HMR_6638_REV | cytosol | - | RDH5 or DHRS4 or DHRS4L2 | -
(reversible) (No1) | 2.2401e-09 prot_Q92781 [extracellular] + pmet_HMR_6638_REV [cytosol] -> 11-cis-retinal [cytosol] + H+ [cytosol] + NADH [cytosol] | several | - | RDH5 | -
(arm) | 11-cis-retinal + H+ + NADPH -> pmet_HMR_8709 | cytosol | - | RDH5 or DHRS4 or DHRS4L2 | -
(No1) | 2.2401e-09 prot_Q92781 [extracellular] + pmet_HMR_8709 [cytosol] -> 11-cis-retinol [cytosol] + NADP+ [cytosol] | several | - | RDH5 | -
(reversible) (arm) | 11-cis-retinol + NADP+ -> pmet_HMR_8709_REV | cytosol | - | RDH5 or DHRS4 or DHRS4L2 | -
(reversible) (No1) | 2.2401e-09 prot_Q92781 [extracellular] + pmet_HMR_8709_REV [cytosol] -> 11-cis-retinal [cytosol] + H+ [cytosol] + NADPH [cytosol] | several | - | RDH5 | -
(reversible) (No2) | 1.1431e-06 prot_Q9BTZ2 [extracellular] + pmet_HMR_8709_REV [cytosol] -> 11-cis-retinal [cytosol] + H+ [cytosol] + NADPH [cytosol] | several | - | DHRS4 | -
(reversible) (No3) | 1.1067e-06 prot_Q6PKH6 [extracellular] + pmet_HMR_8709_REV [cytosol] -> 11-cis-retinal [cytosol] + H+ [cytosol] + NADPH [cytosol] | several | - | DHRS4L2 | -
(No2) | 1.5518e-06 prot_Q9BTZ2 [extracellular] + pmet_HMR_8709 [cytosol] -> 11-cis-retinol [cytosol] + NADP+ [cytosol] | several | - | DHRS4 | -
(No3) | 1.5518e-06 prot_Q6PKH6 [extracellular] + pmet_HMR_8709 [cytosol] -> 11-cis-retinol [cytosol] + NADP+ [cytosol] | several | - | DHRS4L2 | -
(reversible) (No2) | 1.1292e-06 prot_Q9BTZ2 [extracellular] + pmet_HMR_6638_REV [cytosol] -> 11-cis-retinal [cytosol] + H+ [cytosol] + NADH [cytosol] | several | - | DHRS4 | -
(reversible) (No3) | 1.5288e-07 prot_Q6PKH6 [extracellular] + pmet_HMR_6638_REV [cytosol] -> 11-cis-retinal [cytosol] + H+ [cytosol] + NADH [cytosol] | several | - | DHRS4L2 | -
(No2) | 0.00021044 prot_Q9BTZ2 [extracellular] + pmet_HMR_6638 [cytosol] -> 11-cis-retinol [cytosol] + NAD+ [cytosol] | several | - | DHRS4 | -
(No3) | pmet_HMR_6638 [cytosol] + 5.4466e-07 prot_Q6PKH6 [extracellular] -> 11-cis-retinol [cytosol] + NAD+ [cytosol] | several | - | DHRS4L2 | -
(reversible) | PE-LD pool + retinal -> APE + H+ + H2O | cytosol | - | - | -
HMR_6690 | APE + H+ + H2O -> PE-LD pool + retinal | cytosol | - | - | -
(reversible) | APE + H+ + retinal -> A2PE-H2 + H2O | cytosol | - | - | -
HMR_6691 | A2PE-H2 + H2O -> APE + H+ + retinal | cytosol | - | - | -
(reversible) | H2O + NADP+ + retinal -> 2 H+ + NADPH + retinoate | cytosol | - | - | -
HMR_8698 | 2 H+ + NADPH + retinoate -> H2O + NADP+ + retinal | cytosol | - | - | -
(reversible) | retinoate -> 9-cis-retinoate | cytosol | - | - | -
HMR_6659 | 9-cis-retinoate -> retinoate | cytosol | - | - | -
(arm) | H+ + NADPH + O2 + retinoate -> pmet_HMR_6657 | cytosol | - | CYP1B1 or CYP1A1 or CYP2U1 or CYP2S1 | -
(No1) | 2.1786e-05 prot_Q16678 [extracellular] + pmet_HMR_6657 [cytosol] -> 18-hydroxy-all-trans-retinoate [cytosol] + H2O [cytosol] + NADP+ [cytosol] | several | - | CYP1B1 | -
(No2) | 2.1786e-05 prot_P04798 [extracellular] + pmet_HMR_6657 [cytosol] -> 18-hydroxy-all-trans-retinoate [cytosol] + H2O [cytosol] + NADP+ [cytosol] | several | - | CYP1A1 | -
(No3) | 2.1786e-05 prot_Q7Z449 [extracellular] + pmet_HMR_6657 [cytosol] -> 18-hydroxy-all-trans-retinoate [cytosol] + H2O [cytosol] + NADP+ [cytosol] | several | - | CYP2U1 | -
(No4) | 2.1786e-05 prot_Q96SQ9 [extracellular] + pmet_HMR_6657 [cytosol] -> 18-hydroxy-all-trans-retinoate [cytosol] + H2O [cytosol] + NADP+ [cytosol] | several | - | CYP2S1 | -
(No1) | H+ [cytosol] + NADPH [cytosol] + O2 [cytosol] + retinoate [cytosol] + 1.177e-05 prot_O43174 [extracellular] -> 4-hydroxy-all-trans-retinoate [cytosol] + H2O [cytosol] + NADP+ [cytosol] | several | - | CYP26A1 | -
(No1) | 4-hydroxy-all-trans-retinoate [cytosol] + H+ [cytosol] + NADPH [cytosol] + O2 [cytosol] + 1.177e-05 prot_Q9NR63 [extracellular] -> 4-oxo-all-trans-retinoate [cytosol] + 2 H2O [cytosol] + NADP+ [cytosol] | several | - | CYP26B1 | -
(No1) | 9-cis-retinoate [cytosol] + NADPH [cytosol] + O2 [cytosol] + 1.177e-05 prot_Q9NR63 [extracellular] -> 4-oxo-9-cis-retinoate [cytosol] + H+ [cytosol] + H2O [cytosol] + NADP+ [cytosol] | several | - | CYP26B1 | -
(No1) | 4-oxo-9-cis-retinoate [cytosol] + UDP-glucuronate [cytosol] + 1.9399e-07 prot_P36537 [extracellular] -> 4-oxo-9-cis-retinoyl-beta-glucuronide [cytosol] + UDP [cytosol] | several | - | UGT2B10 | -
(reversible) (No1) | 4-oxo-9-cis-retinoyl-beta-glucuronide [cytosol] + UDP [cytosol] + 1.9399e-07 prot_P36537 [extracellular] -> 4-oxo-9-cis-retinoate [cytosol] + UDP-glucuronate [cytosol] | several | - | UGT2B10 | -
HMR_6692 | A2PE-H2 + FAD -> A2PE + FADH2 | cytosol | - | - | -
HMR_6693 | A2PE + H2O -> H+ + N-retinylidene-N-retinylethanolamine + phosphatidate-LD-PE pool | cytosol | - | - | -
(reversible) | H+ + N-retinylidene-N-retinylethanolamine + phosphatidate-LD-PE pool -> A2PE + H2O | cytosol | - | - | -
(reversible) | A2PE + FADH2 -> A2PE-H2 + FAD | cytosol | - | - | -
(No2) | 0.15432 prot_Q8IZV5 [extracellular] + pmet_HMR_6630 [cytosol] -> H+ [cytosol] + NADPH [cytosol] + retinal [cytosol] | several | - | RDH10 | -
(No3) | pmet_HMR_6630 [cytosol] + 0.15432 prot_O75911 [extracellular] -> H+ [cytosol] + NADPH [cytosol] + retinal [cytosol] | several | - | DHRS3 | -
(arm) | NAD+ + retinol -> pmet_HMR_6631 | cytosol | - | RDH5 or ADHFE1 or ADH5 | -
(No1) | pmet_HMR_6631 [cytosol] + 2.2401e-09 prot_Q92781 [extracellular] -> H+ [cytosol] + NADH [cytosol] + retinal [cytosol] | several | - | RDH5 | -
(No2) | 0.0064977 prot_Q8IWW8 [extracellular] + pmet_HMR_6631 [cytosol] -> H+ [cytosol] + NADH [cytosol] + retinal [cytosol] | several | - | ADHFE1 | -
(No3) | 1.5288e-07 prot_P11766 [extracellular] + pmet_HMR_6631 [cytosol] -> H+ [cytosol] + NADH [cytosol] + retinal [cytosol] | several | - | ADH5 | -
(No1) | NADPH [cytosol] + O2 [cytosol] + retinol [cytosol] + 1.177e-05 prot_O43174 [extracellular] -> 4-oxoretinol [cytosol] + H+ [cytosol] + H2O [cytosol] + NADP+ [cytosol] | several | - | CYP26A1 | -
(No1) | H+ [cytosol] + NADPH [cytosol] + O2 [cytosol] + retinol [cytosol] + 1.177e-05 prot_Q9NR63 [extracellular] -> 4-hydroxyvitamin A1 [cytosol] + H2O [cytosol] + NADP+ [cytosol] | several | - | CYP26B1 | -
(No2) | 3.4722e-07 prot_Q05469 [extracellular] + pmet_HMR_6636 [cytosol] -> H+ [cytosol] + retinol [cytosol] + fatty acid pool [cytosol] | several | - | LIPE | -
(No3) | 3.1095e-08 prot_Q9Y5X9 [extracellular] + pmet_HMR_6636 [cytosol] -> H+ [cytosol] + retinol [cytosol] + fatty acid pool [cytosol] | several | - | LIPG | -
(No4) | 4.2735e-08 prot_Q9Y4D2 [extracellular] + pmet_HMR_6636 [cytosol] -> H+ [cytosol] + retinol [cytosol] + fatty acid pool [cytosol] | several | - | DAGLA | -
(No5) | 4.2735e-08 prot_Q8NCG7 [extracellular] + pmet_HMR_6636 [cytosol] -> H+ [cytosol] + retinol [cytosol] + fatty acid pool [cytosol] | several | - | DAGLB | -
(No6) | 4.2669e-07 prot_Q6UWW8 [extracellular] + pmet_HMR_6636 [cytosol] -> H+ [cytosol] + retinol [cytosol] + fatty acid pool [cytosol] | several | - | CES3 | -
(No7) | 4.2669e-07 prot_O00748 [extracellular] + pmet_HMR_6636 [cytosol] -> H+ [cytosol] + retinol [cytosol] + fatty acid pool [cytosol] | several | - | CES2 | -
(No8) | 3.1095e-08 prot_Q96AD5 [extracellular] + pmet_HMR_6636 [cytosol] -> H+ [cytosol] + retinol [cytosol] + fatty acid pool [cytosol] | several | - | PNPLA2 | -
(No1) | H+ [endoplasmic reticulum] + NADPH [endoplasmic reticulum] + O2 [endoplasmic reticulum] + retinol [endoplasmic reticulum] + 1.177e-05 prot_Q9NR63 [extracellular] -> 4-hydroxyvitamin A1 [endoplasmic reticulum] + H2O [endoplasmic reticulum] + NADP+ [endoplasmic reticulum] | several | - | CYP26B1 | -
(No1) | 4-OH-9-cis-retinal [cytosol] + H+ [cytosol] + NADPH [cytosol] + O2 [cytosol] + 2.1786e-05 prot_P05177 [extracellular] -> 4-oxo-9-cis-retinal [cytosol] + 2 H2O [cytosol] + NADP+ [cytosol] | several | - | CYP1A2 | -

Subsystem: Retinol metabolism